One subsystem of 699186.6 (emmamglass/Bacterial_Pathogens_GENRE_Database), a genome-scale metabolic model of Enterococcus faecalis R712: 18 reactions and 26 genes.
The model file names no subsystems; reactions are grouped by the subsystem or pathway that their identifiers have in BiGG, VMH, KEGG or MetaCyc, so a group may be only a fragment of its pathway.
Gene identifiers with a prefix, such as rmr:Rmar_0925, appear to be sequence matches in KEGG and can belong to other species.

1. chitobiose N-acetylglucosaminohydrolase, EC 3.2.1.52
   Chitobiose + H2O ⇌ 2 N-Acetyl-beta-D-glucosamine  (cytosol)
   Genes: rmr:Rmar_0925 or rbar:AWN76_000305 or efa:EF0114 or pth:PTH_2281 or vig:BKP57_05100

2. Protein-N(pai)-phosphohistidine:sugar N(pai)-phosphotransferase, EC 2.7.1.69
   N-Acetyl-beta-D-glucosamine + Protein N-pros-phosphohistidine ⇌ N-Acetyl-D-glucosamine 6-phosphate + Protein histidine  (cytosol)
   Genes: efa:EF1516

3. N-Acetylmuramate 6-Phosphate Hydro-Lyase (N-Acetyl-D-Glucosamine 6-Phosphate Forming), EC 4.2.1.126
   2-acetamido-3-O-[(1R)-1-carboxylatoethyl]-2-deoxy-6-O-phosphonato-beta-D-glucopyranose + H2O ⇌ N-Acetyl-D-glucosamine 6-phosphate + D-Lactate  (cytosol)
   Genes: efa:EF0459 or efa:EF2436

4. N-Acetyl-D-glucosamine-6-phosphate amidohydrolase, EC 3.5.1.25
   H2O + N-Acetyl-D-glucosamine 6-phosphate ⇌ Acetate + D-Glucosamine phosphate  (cytosol)
   Genes: efa:EF1317

5. Chitin Amidohydrolase, EC 3.5.1.41
   Chitin + H2O ⇌ Chitosan + Acetate + H+  (cytosol)
   Genes: btk:BT9727_1808

6. Phosphoglucosamine Mutase, EC 5.4.2.10
   D-Glucosamine phosphate ⇌ D-Glucosamine1-phosphate  (cytosol)
   Genes: efi:OG1RF_11696

7. Glucosamine-1-Phosphate N-Acetyltransferase, EC 2.3.1.157
   Acetyl-CoA + D-Glucosamine1-phosphate → CoA + H+ + N-Acetyl-D-glucosamine1-phosphate  (cytosol)
   Genes: efl:EF62_0446

8. Udp-N-Acetylglucosamine Diphosphorylase, EC 2.7.7.23
   N-Acetyl-D-glucosamine1-phosphate + UTP ⇌ PPi + UDP-N-acetylglucosamine  (cytosol)
   Genes: efl:EF62_0446

9. UDP-N-acetyl-D-glucosamine 2-epimerase, EC 5.1.3.14
   UDP-N-acetylglucosamine ⇌ UDP-N-acetyl-D-mannosamine  (cytosol)
   Genes: efd:EFD32_2520

10. Phosphoenolpyruvate:Udp-N-Acetyl-D-Glucosamine 1-Carboxyvinyl-Transferase, EC 2.5.1.7
   UDP-N-acetylglucosamine + Phosphoenolpyruvate → UDP-N-acetylglucosamine enolpyruvate + Phosphate  (cytosol)
   Genes: efa:EF2605 or efa:EF1169

11. UDP-N-acetylmuramate:NADP+ oxidoreductase, EC 1.1.1.158, 1.3.1.98
   NADP + UDP-MurNAc ⇌ NADPH + H+ + UDP-N-acetylglucosamine enolpyruvate  (cytosol)
   Genes: efa:EF2733

12. UDP-N-acetylmuramate:NADP+ oxidoreductase, EC 1.1.1.158, 1.3.1.98
   UDP-MurNAc + NAD ⇌ NADH + H+ + UDP-N-acetylglucosamine enolpyruvate  (cytosol)
   Genes: efa:EF2733

13. D-Glucosamine-6-Phosphate Aminohydrolase (Ketol Isomerizing), EC 3.5.99.6
   H2O + D-Glucosamine phosphate ⇌ NH3 + 6-O-phosphonato-beta-D-fructofuranose  (cytosol)
   Genes: bag:Bcoa_0838 or efa:EF0466

14. Glucosamine-Phosphate N-Acetyltransferase, EC 2.3.1.4
   Acetyl-CoA + D-Glucosamine phosphate → CoA + H+ + N-Acetyl-D-glucosamine 6-phosphate  (cytosol)
   Genes: taa:NMY3_00921

15. N-Acetyl-D-glucosamine 6-phosphate 2-epimerase, EC 5.1.3.9
   N-Acetyl-D-glucosamine 6-phosphate ⇌ N-Acetylmannosamine 6-phosphate  (cytosol)
   Genes: efl:EF62_0453

16. Protein-N(pai)-phosphohistidine:sugar N(pai)-phosphotransferase, EC 2.7.1.69
   N-Acetylmuramate + Protein N-pros-phosphohistidine ⇌ Protein histidine + 2-acetamido-3-O-[(1R)-1-carboxylatoethyl]-2-deoxy-6-O-phosphonato-beta-D-glucopyranose  (cytosol)
   Genes: efa:EF2438

17. [1,4-(N-Acetyl-beta-D-glucosaminyl)]n glycanohydrolase, EC 3.2.1.14
   H2O ⇌ N-Acetyl-D-glucosaminide  (cytosol)
   Genes: sanw:G7063_13800 or jde:Jden_1381 or efi:OG1RF_10250 or roc:HF520_08005 or cie:AN232_19530

18. [1,4-(N-Acetyl-beta-D-glucosaminyl)]n glycanohydrolase, EC 3.2.1.14
   H2O → N-Acetyl-beta-D-glucosamine  (cytosol)
   Genes: sanw:G7063_13800 or jde:Jden_1381 or efi:OG1RF_10250 or roc:HF520_08005 or cie:AN232_19530

Genes: rmr:Rmar_0925, rbar:AWN76_000305, efa:EF0114, pth:PTH_2281, vig:BKP57_05100, sanw:G7063_13800, jde:Jden_1381, efi:OG1RF_10250, roc:HF520_08005, cie:AN232_19530, efa:EF0459, efa:EF2436, efi:OG1RF_11696, efd:EFD32_2520, bag:Bcoa_0838, efa:EF0466, efa:EF2605, efa:EF1169, efa:EF1317, efa:EF2733, efa:EF1516, efl:EF62_0446, efa:EF2438, btk:BT9727_1808, taa:NMY3_00921, efl:EF62_0453

Subsystem: Amino sugar and nucleotide sugar metabolism